One subsystem of Enterococcus faecalis ATCC 29212 (maitevs/proyecto_redes), a genome-scale metabolic model of Enterococcus faecalis ATCC 29212: 5 reactions and 13 genes.
The model file names no subsystems; reactions are grouped by the subsystem or pathway that their identifiers have in BiGG, VMH, KEGG or MetaCyc, so a group may be only a fragment of its pathway.

1. UTP-Glucose-1-Phosphate Uridylyltransferase
   D-Glucose 1-phosphate + H+ + UTP <-> Diphosphate + UDPglucose  (cytosol)
   Genes: WP_002357314.1 or BQ6123_RS03140

2. Galactokinase
   ATP-energy + D-Galactose -> ADP + D-galactopyranose 1-phosphate + H+  (cytosol)
   Genes: WP_010775714.1 or BQ6123_RS00145

3. Galactose-1-Phosphate Uridylyltransferase, EC 2.7.7.10, 2.7.7.64
   D-galactopyranose 1-phosphate + H+ + UTP <-> Diphosphate + UDP-D-galactose(2-)  (cytosol)
   Genes: BQ6123_RS00155 or BQ6123_RS07840 or WP_010775715.1 or WP_075578659.1

4. Galactose-6-phosphate isomerase
   6-Phospho-D-galactose <-> D-Tagatose 6-phosphate  (cytosol)
   Genes: BQ6123_RS03630 or BQ6123_RS03625

5. 3-Ketolactose galactohydrolase
   3-Ketolactose + H2O <-> 3-Keto-beta-D-galactose + Beta-D-glucose  (cytosol)
   Genes: BQ6123_RS03425 or WP_075578613.1 or WP_010775899.1

Genes: WP_002357314.1, BQ6123_RS03140, WP_010775714.1, BQ6123_RS00145, BQ6123_RS00155, BQ6123_RS07840, WP_010775715.1, WP_075578659.1, BQ6123_RS03630, BQ6123_RS03625, BQ6123_RS03425, WP_075578613.1, WP_010775899.1

Subsystem: Galactose metabolism